One subsystem of blankName (saracardoso/Metabolic_Models), a genome-scale metabolic model of Homo sapiens: 242 reactions (part 2 of 2).

- H+ + 2 H2O + Lysyl-Arginyl-Leucine => arginine + leucine + lysine in the cytosol. Metabolism (Formation/Degradation) of LysArgLeu, no gene assigned. Closed in the default model.
- 2 H2O + Lysyl-Cysteinyl-Histidine => cysteine + histidine + lysine in the cytosol. Metabolism (Formation/Degradation) of LysCysHis, no gene assigned. Closed in the default model.
- 2 H2O + Lysyl-Glutaminyl-Phenylalanine => glutamine + lysine + phenylalanine in the cytosol. Metabolism (Formation/Degradation) of LysGlnPhe, no gene assigned. Closed in the default model.
- 2 H2O + Lysyl-Glutamyl-Glutamate => 2 glutamate + lysine in the cytosol. Metabolism (Formation/Degradation) of LysGluGlu, no gene assigned. Closed in the default model.
- 2 H2O + Lysyl-Lysyl-Lysine => 3 lysine in the cytosol. Metabolism (Formation/Degradation) of LysLysLys, no gene assigned. Closed in the default model.
- 2 H2O + Lysyl-Phenylalanyl-Isoleucine => isoleucine + lysine + phenylalanine in the cytosol. Metabolism (Formation/Degradation) of LysPheIle, no gene assigned. Closed in the default model.
- 2 H2O + Lysyl-Tryptophanyl-Arginine => arginine + lysine + tryptophan in the cytosol. Metabolism (Formation/Degradation) of LysTrpArg, no gene assigned. Closed in the default model.
- 2 H2O + Lysyl-Tyrosyl-Isoleucine => isoleucine + lysine + tyrosine in the cytosol. Metabolism (Formation/Degradation) of LystyrIle, no gene assigned. Closed in the default model.
- 2 H2O + Lysyl-Valyl-Phenylalanine => lysine + phenylalanine + valine in the cytosol. Metabolism (Formation/Degradation) of LysValPhe, no gene assigned. Closed in the default model.
- 2 H2O + Lysyl-Valyl-Tryptophan => lysine + tryptophan + valine in the cytosol. Metabolism (Formation/Degradation) of LysValTrp, no gene assigned. Closed in the default model.
- 2 H2O + Methionyl-Arginyl-Leucine => arginine + leucine + methionine in the cytosol. Metabolism (Formation/Degradation) of MetArgLeu, no gene assigned. Closed in the default model.
- 2 H2O + Methionyl-Asparaginyl-Tyrosine => asparagine + methionine + tyrosine in the cytosol. Metabolism (Formation/Degradation) of MetAsntyr, no gene assigned. Closed in the default model.
- 2 H2O + Methionyl-Glutaminyl-Tyrosine => glutamine + methionine + tyrosine in the cytosol. Metabolism (Formation/Degradation) of MetGlntyr, no gene assigned. Closed in the default model.
- 2 H2O + Methionyl-Glycyl-Arginine => arginine + glycine + methionine in the cytosol. Metabolism (Formation/Degradation) of MetGlyArg, no gene assigned. Closed in the default model.
- 2 H2O + Methionyl-Histidyl-Lysine => histidine + lysine + methionine in the cytosol. Metabolism (Formation/Degradation) of MetHisLys, no gene assigned. Closed in the default model.
- 2 H2O + Methionyl-Methionyl-Isoleucine => isoleucine + 2 methionine in the cytosol. Metabolism (Formation/Degradation) of MetMetIle, no gene assigned. Closed in the default model.
- 2 H2O + Methionyl-Phenylalanyl-Arginine => arginine + methionine + phenylalanine in the cytosol. Metabolism (Formation/Degradation) of MetPheArg, no gene assigned. Closed in the default model.
- 2 H2O + Methionyl-Tryptophanyl-Phenylalanine => methionine + phenylalanine + tryptophan in the cytosol. Metabolism (Formation/Degradation) of MetTrpPhe, no gene assigned. Closed in the default model.
- 2 H2O + Phenylalanyl-Asparaginyl-Methionine => asparagine + methionine + phenylalanine in the cytosol. Metabolism (Formation/Degradation) of PheAsnMet, no gene assigned. Closed in the default model.
- H2O + Phenylalanyl-Aspartate => aspartate + phenylalanine in the cytosol. Metabolism (Formation/Degradation) of PheAsp, no gene assigned. Closed in the default model.
- 2 H2O + Phenylalanyl-Glutaminyl-Phenylalanine => glutamine + 2 phenylalanine in the cytosol. Metabolism (Formation/Degradation) of PheGlnPhe, no gene assigned. Closed in the default model.
- H2O + Phenylalanyl-Leucine => leucine + phenylalanine in the cytosol. Metabolism (Formation/Degradation) of PheLeu, no gene assigned. Closed in the default model.
- 2 H2O + Phenylalanyl-Leucyl-Aspartate => aspartate + leucine + phenylalanine in the cytosol. Metabolism (Formation/Degradation) of PheLeuAsp, no gene assigned. Closed in the default model.
- 2 H2O + Phenylalanyl-Leucyl-Histidine => histidine + leucine + phenylalanine in the cytosol. Metabolism (Formation/Degradation) of PheLeuHis, no gene assigned. Closed in the default model.
- 2 H2O + Phenylalanyl-Lysyl-Alanine => alanine + lysine + phenylalanine in the cytosol. Metabolism (Formation/Degradation) of PheLysAla, no gene assigned. Closed in the default model.
- 2 H2O + Phenylalanyl-Lysyl-Proline => lysine + phenylalanine + proline in the cytosol. Metabolism (Formation/Degradation) of PheLysPro, no gene assigned. Closed in the default model.
- H2O + Phenylalanyl-Phenylalanine => 2 phenylalanine in the cytosol. Metabolism (Formation/Degradation) of PhePhe, no gene assigned. Closed in the default model.
- 2 H2O + Phenylalanyl-Phenylalaninyl-Asparagine => asparagine + 2 phenylalanine in the cytosol. Metabolism (Formation/Degradation) of PhePheAsn, no gene assigned. Closed in the default model.
- 2 H2O + Phenylalanyl-Phenylalaninyl-Threonine => 2 phenylalanine + threonine in the cytosol. Metabolism (Formation/Degradation) of PhePheThr, no gene assigned. Closed in the default model.
- 2 H2O + Phenylalanyl-Prolyl-Arginine => arginine + phenylalanine + proline in the cytosol. Metabolism (Formation/Degradation) of PheProArg, no gene assigned. Closed in the default model.
- 2 H2O + Phenylalanyl-Seryl-Tryptophan => phenylalanine + serine + tryptophan in the cytosol. Metabolism (Formation/Degradation) of PheSerTrp, no gene assigned. Closed in the default model.
- 2 H2O + Phenylalanyl-Threonyl-Lysine => lysine + phenylalanine + threonine in the cytosol. Metabolism (Formation/Degradation) of PheThrLys, no gene assigned. Closed in the default model.
- 2 H2O + Phenylalanyl-Tryptophanyl-Leucine => leucine + phenylalanine + tryptophan in the cytosol. Metabolism (Formation/Degradation) of PheTrpLeu, no gene assigned. Closed in the default model.
- H2O + Phenylalanyl-Tyrosine => phenylalanine + tyrosine in the cytosol. Metabolism (Formation/Degradation) of Phetyr, no gene assigned. Closed in the default model.
- 2 H2O + Phenylalanyl-Tyrosinyl-Glutamine => glutamine + phenylalanine + tyrosine in the cytosol. Metabolism (Formation/Degradation) of PhetyrGln, no gene assigned. Closed in the default model.
- 2 H2O + Phenylalanyl-Tyrosinyl-Lysine => lysine + phenylalanine + tyrosine in the cytosol. Metabolism (Formation/Degradation) of PhetyrLys, no gene assigned. Closed in the default model.
- 2 H2O + Prolyl-Arginyl-Aspartate => arginine + aspartate + proline in the cytosol. Metabolism (Formation/Degradation) of ProArgAsp, no gene assigned. Closed in the default model.
- 2 H2O + Prolyl-Arginyl-Cysteine => arginine + cysteine + proline in the cytosol. Metabolism (Formation/Degradation) of ProArgCys, no gene assigned. Closed in the default model.
- 2 H2O + Prolyl-Asparaginyl-Cysteine => asparagine + cysteine + proline in the cytosol. Metabolism (Formation/Degradation) of ProAsnCys, no gene assigned. Closed in the default model.
- H2O + Prolyl-Cysteine => cysteine + proline in the cytosol. Metabolism (Formation/Degradation) of ProCys, no gene assigned. Closed in the default model.
- 2 H2O + Prolyl-Glutaminyl-Proline => glutamine + 2 proline in the cytosol. Metabolism (Formation/Degradation) of ProGlnPro, no gene assigned. Closed in the default model.
- 2 H2O + Prolyl-Glutamatsyl-Lysine => glutamate + lysine + proline in the cytosol. Metabolism (Formation/Degradation) of ProGluLys, no gene assigned. Closed in the default model.
- H2O + Prolyl-Histidine => histidine + proline in the cytosol. Metabolism (Formation/Degradation) of ProHis, no gene assigned. Closed in the default model.
- 2 H2O + Prolyl-Histidyl-Tyrosine => H+ + histidine + proline + tyrosine in the cytosol. Metabolism (Formation/Degradation) of ProHistyr, no gene assigned. Closed in the default model.
- 2 H2O + Prolyl-Leucyl-Arginine => arginine + leucine + proline in the cytosol. Metabolism (Formation/Degradation) of ProLeuArg, no gene assigned. Closed in the default model.
- 2 H2O + Prolyl-Lysyl-Proline => lysine + 2 proline in the cytosol. Metabolism (Formation/Degradation) of ProLysPro, no gene assigned. Closed in the default model.
- H2O + Prolyl-Phenylalanine => phenylalanine + proline in the cytosol. Metabolism (Formation/Degradation) of ProPhe, no gene assigned. Closed in the default model.
- 2 H2O + Prolyl-Prolyl-Arginine => arginine + 2 proline in the cytosol. Metabolism (Formation/Degradation) of ProProArg, no gene assigned. Closed in the default model.
- 2 H2O + Prolyl-Prolyl-Proline => 3 proline in the cytosol. Metabolism (Formation/Degradation) of ProProPro, no gene assigned. Closed in the default model.
- 2 H2O + Prolyl-Tryptophanyl-Lysine => lysine + proline + tryptophan in the cytosol. Metabolism (Formation/Degradation) of ProTrpLys, no gene assigned. Closed in the default model.
- 2 H2O + Prolyl-Tryptophanyl-Threonine => proline + threonine + tryptophan in the cytosol. Metabolism (Formation/Degradation) of ProTrpThr, no gene assigned. Closed in the default model.
- 2 H2O + Prolyl-Valyl-Glutamine => glutamine + proline + valine in the cytosol. Metabolism (Formation/Degradation) of ProValGln, no gene assigned. Closed in the default model.
- 2 H2O + Seryl-Arginyl-Alanine => alanine + arginine + serine in the cytosol. Metabolism (Formation/Degradation) of SerArgAla, no gene assigned. Closed in the default model.
- 2 H2O + Seryl-Arginyl-Tryptophan => arginine + serine + tryptophan in the cytosol. Metabolism (Formation/Degradation) of SerArgTrp, no gene assigned. Closed in the default model.
- 2 H2O + Seryl-Cysteinyl-Arginine => arginine + cysteine + serine in the cytosol. Metabolism (Formation/Degradation) of SerCysArg, no gene assigned. Closed in the default model.
- 2 H2O + Seryl-Glycyl-Glutamate => glutamate + glycine + serine in the cytosol. Metabolism (Formation/Degradation) of SerGlyGlu, no gene assigned. Closed in the default model.
- 2 H2O + Seryl-Lysyl-Histidine => histidine + lysine + serine in the cytosol. Metabolism (Formation/Degradation) of SerLysHis, no gene assigned. Closed in the default model.
- 2 H2O + Seryl-Phenylalanyl-Lysine => lysine + phenylalanine + serine in the cytosol. Metabolism (Formation/Degradation) of SerPheLys, no gene assigned. Closed in the default model.
- 2 H2O + Seryl-Tryptophanyl-Histidine => histidine + serine + tryptophan in the cytosol. Metabolism (Formation/Degradation) of SerTrpHis, no gene assigned. Closed in the default model.
- 2 H2O + Threonyl-Arginyl-Tyrosine => arginine + threonine + tyrosine in the cytosol. Metabolism (Formation/Degradation) of ThrArgtyr, no gene assigned. Closed in the default model.
- 2 H2O + Threonyl-Asparaginyl-Tyrosine => asparagine + threonine + tyrosine in the cytosol. Metabolism (Formation/Degradation) of ThrAsntyr, no gene assigned. Closed in the default model.
- 2 H2O + Threonyl-Glutaminyl-Glutamate => glutamate + glutamine + threonine in the cytosol. Metabolism (Formation/Degradation) of ThrGlnGlu, no gene assigned. Closed in the default model.
- 2 H2O + Threonyl-Glutaminyl-Tyrosine => glutamine + threonine + tyrosine in the cytosol. Metabolism (Formation/Degradation) of ThrGlntyr, no gene assigned. Closed in the default model.
- 2 H2O + Threonyl-Histidinyl-Histidine => 2 histidine + threonine in the cytosol. Metabolism (Formation/Degradation) of ThrHisHis, no gene assigned. Closed in the default model.
- 2 H2O + Threonyl-Isoleucyl-Arginine => arginine + isoleucine + threonine in the cytosol. Metabolism (Formation/Degradation) of ThrIleArg, no gene assigned. Closed in the default model.
- 2 H2O + Threonyl-Methionyl-Arginine => arginine + methionine + threonine in the cytosol. Metabolism (Formation/Degradation) of ThrMetArg, no gene assigned. Closed in the default model.
- 2 H2O + Threonyl-Phenylalanyl-Arginine => arginine + phenylalanine + threonine in the cytosol. Metabolism (Formation/Degradation) of ThrPheArg, no gene assigned. Closed in the default model.
- 2 H2O + Threonyl-Seryl-Arginine => arginine + serine + threonine in the cytosol. Metabolism (Formation/Degradation) of ThrSerArg, no gene assigned. Closed in the default model.
- 2 H2O + Threonyl-Threonyl-Arginine => arginine + 2 threonine in the cytosol. Metabolism (Formation/Degradation) of ThrThrArg, no gene assigned. Closed in the default model.
- 2 H2O + Threonyl-Tyrosyl-Methionine => methionine + threonine + tyrosine in the cytosol. Metabolism (Formation/Degradation) of ThrtyrMet, no gene assigned. Closed in the default model.
- 2 H2O + Tryptophanyl-Alanyl-Proline => alanine + proline + tryptophan in the cytosol. Metabolism (Formation/Degradation) of TrpAlaPro, no gene assigned. Closed in the default model.
- 2 H2O + Tryptophanyl-Arginyl-Alanine => alanine + arginine + tryptophan in the cytosol. Metabolism (Formation/Degradation) of TrpArgAla, no gene assigned. Closed in the default model.
- 2 H2O + Tryptophanyl-Aspartyl-Aspartate => 2 aspartate + tryptophan in the cytosol. Metabolism (Formation/Degradation) of TrpAspAsp, no gene assigned. Closed in the default model.
- 2 H2O + Tryptophanyl-Glutaminyl-Glutamine => 2 glutamine + tryptophan in the cytosol. Metabolism (Formation/Degradation) of TrpGlnGln, no gene assigned. Closed in the default model.
- 2 H2O + Tryptophanyl-Glutamyl-Glycine => glutamate + glycine + tryptophan in the cytosol. Metabolism (Formation/Degradation) of TrpGluGly, no gene assigned. Closed in the default model.
- 2 H2O + Tryptophanyl-Glutamyl-Leucine => glutamate + leucine + tryptophan in the cytosol. Metabolism (Formation/Degradation) of TrpGluLeu, no gene assigned. Closed in the default model.
- 2 H2O + Tryptophanyl-Glutamyl-Proline => glutamate + proline + tryptophan in the cytosol. Metabolism (Formation/Degradation) of TrpGluPro, no gene assigned. Closed in the default model.
- 2 H2O + Tryptophanyl-Glutamyl-Tyrosine => glutamate + tryptophan + tyrosine in the cytosol. Metabolism (Formation/Degradation) of TrpGlutyr, no gene assigned. Closed in the default model.
- 2 H2O + Tryptophanyl-Glycyl-Valine => glycine + tryptophan + valine in the cytosol. Metabolism (Formation/Degradation) of TrpGlyVal, no gene assigned. Closed in the default model.
- 2 H2O + Tryptophanyl-Histidyl-Methionine => histidine + methionine + tryptophan in the cytosol. Metabolism (Formation/Degradation) of TrpHisMet, no gene assigned. Closed in the default model.
- 2 H2O + Tryptophanyl-Isoleucyl-Lysine => isoleucine + lysine + tryptophan in the cytosol. Metabolism (Formation/Degradation) of TrpIleLys, no gene assigned. Closed in the default model.
- 2 H2O + Tryptophanyl-Isoleucyl-Tryptophan => isoleucine + 2 tryptophan in the cytosol. Metabolism (Formation/Degradation) of TrpIleTrp, no gene assigned. Closed in the default model.
- 2 H2O + Tryptophanyl-Leucyl-Valine => leucine + tryptophan + valine in the cytosol. Metabolism (Formation/Degradation) of TrpLeuVal, no gene assigned. Closed in the default model.
- H2O + Tryptophanyl-Lysine => lysine + tryptophan in the cytosol. Metabolism (Formation/Degradation) of TrpLys, no gene assigned. Closed in the default model.
- 2 H2O + Tryptophanyl-Methionyl-Arginine => arginine + methionine + tryptophan in the cytosol. Metabolism (Formation/Degradation) of TrpMetArg, no gene assigned. Closed in the default model.
- 2 H2O + Tryptophanyl-Methionyl-Valine => methionine + tryptophan + valine in the cytosol. Metabolism (Formation/Degradation) of TrpMetVal, no gene assigned. Closed in the default model.
- H2O + Tryptophanyl-Phenylalanine => phenylalanine + tryptophan in the cytosol. Metabolism (Formation/Degradation) of TrpPhe, no gene assigned. Closed in the default model.
- 2 H2O + Tryptophanyl-Prolyl-Leucine => leucine + proline + tryptophan in the cytosol. Metabolism (Formation/Degradation) of TrpProLeu, no gene assigned. Closed in the default model.
- 2 H2O + Tryptophanyl-Prolyl-Valine => proline + tryptophan + valine in the cytosol. Metabolism (Formation/Degradation) of TrpProVal, no gene assigned. Closed in the default model.
- 2 H2O + Tryptophanyl-Seryl-Tyrosine => serine + tryptophan + tyrosine in the cytosol. Metabolism (Formation/Degradation) of TrpSertyr, no gene assigned. Closed in the default model.
- 2 H2O + Tryptophanyl-Threonyl-Glutamate => glutamate + threonine + tryptophan in the cytosol. Metabolism (Formation/Degradation) of TrpThrGlu, no gene assigned. Closed in the default model.
- 2 H2O + Tryptophanyl-Threonyl-Isoleucine => isoleucine + threonine + tryptophan in the cytosol. Metabolism (Formation/Degradation) of TrpThrIle, no gene assigned. Closed in the default model.
- 2 H2O + Tryptophanyl-Threonyl-Tyrosine => threonine + tryptophan + tyrosine in the cytosol. Metabolism (Formation/Degradation) of TrpThrtyr, no gene assigned. Closed in the default model.
- 2 H2O + Tryptophanyl-Tyrosyl-Glutamine => glutamine + tryptophan + tyrosine in the cytosol. Metabolism (Formation/Degradation) of TrptyrGln, no gene assigned. Closed in the default model.
- 2 H2O + Tryptophanyl-Tyrosyl-Tyrosine => tryptophan + 2 tyrosine in the cytosol. Metabolism (Formation/Degradation) of Trptyrtyr, no gene assigned. Closed in the default model.
- 2 H2O + Tryptophanyl-Valyl-Aspartate => aspartate + tryptophan + valine in the cytosol. Metabolism (Formation/Degradation) of TrpValAsp, no gene assigned. Closed in the default model.
- H2O + Tyrosyl-Alanine => alanine + tyrosine in the cytosol. Metabolism (Formation/Degradation) of TyrAla, no gene assigned. Closed in the default model.
- 2 H2O + Tyrosyl-Alaninyl-Phenylalanine => alanine + phenylalanine + tyrosine in the cytosol. Metabolism (Formation/Degradation) of TyrAlaPhe, no gene assigned. Closed in the default model.
- 2 H2O + Tyrosyl-Arginyl-Glutamate => arginine + glutamate + tyrosine in the cytosol. Metabolism (Formation/Degradation) of TyrArgGlu, no gene assigned. Closed in the default model.
- 2 H2O + Tyrosyl-Arginyl-Serine => arginine + serine + tyrosine in the cytosol. Metabolism (Formation/Degradation) of TyrArgSer, no gene assigned. Closed in the default model.
- 2 H2O + Tyrosyl-Aspartyl-Arginine => arginine + aspartate + tyrosine in the cytosol. Metabolism (Formation/Degradation) of TyrAspArg, no gene assigned. Closed in the default model.
- 2 H2O + Tyrosyl-Cysteinyl-Glycine => cysteine + glycine + tyrosine in the cytosol. Metabolism (Formation/Degradation) of TyrCysGly, no gene assigned. Closed in the default model.
- 2 H2O + Tyrosyl-Cysteinyl-Threonine => cysteine + threonine + tyrosine in the cytosol. Metabolism (Formation/Degradation) of TyrCysThr, no gene assigned. Closed in the default model.
- H2O + Tyrosyl-Glutamate => glutamate + tyrosine in the cytosol. Metabolism (Formation/Degradation) of TyrGlu, no gene assigned. Closed in the default model.
- 2 H2O + Tyrosyl-Leucyl-Arginine => arginine + leucine + tyrosine in the cytosol. Metabolism (Formation/Degradation) of TyrLeuArg, no gene assigned. Closed in the default model.
- 2 H2O + Tyrosyl-Phenylalanyl-Tyrosine => phenylalanine + 2 tyrosine in the cytosol. Metabolism (Formation/Degradation) of TyrPhetyr, no gene assigned. Closed in the default model.
- H2O + Tyrosyl-Threonine => threonine + tyrosine in the cytosol. Metabolism (Formation/Degradation) of TyrThr, no gene assigned. Closed in the default model.
- 2 H2O + Tyrosyl-Tryptophanyl-Phenylalanine => phenylalanine + tryptophan + tyrosine in the cytosol. Metabolism (Formation/Degradation) of TyrTrpPhe, no gene assigned. Closed in the default model.
- H2O + Tyrosyl-Tyrosine => 2 tyrosine in the cytosol. Metabolism (Formation/Degradation) of Tyrtyr, no gene assigned. Closed in the default model.
- 2 H2O + Tyrosyl-Valyl-Methionine => methionine + tyrosine + valine in the cytosol. Metabolism (Formation/Degradation) of TyrValMet, no gene assigned. Closed in the default model.
- 2 H2O + Valyl-Arginyl-Glycine => arginine + glycine + valine in the cytosol. Metabolism (Formation/Degradation) of ValArgGly, no gene assigned. Closed in the default model.
- 2 H2O + Valyl-Histidyl-Asparagine => asparagine + histidine + valine in the cytosol. Metabolism (Formation/Degradation) of ValHisAsn, no gene assigned. Closed in the default model.
- 2 H2O + Valyl-Leucyl-Phenylalanine => leucine + phenylalanine + valine in the cytosol. Metabolism (Formation/Degradation) of ValLeuPhe, no gene assigned. Closed in the default model.
- 2 H2O + Valyl-Lysyl-Tyrosine => lysine + tyrosine + valine in the cytosol. Metabolism (Formation/Degradation) of ValLystyr, no gene assigned. Closed in the default model.
- 2 H2O + Valyl-Phenylalanyl-Arginine => arginine + phenylalanine + valine in the cytosol. Metabolism (Formation/Degradation) of ValPheArg, no gene assigned. Closed in the default model.
- 2 H2O + Valyl-Seryl-Arginine => arginine + serine + valine in the cytosol. Metabolism (Formation/Degradation) of ValSerArg, no gene assigned. Closed in the default model.
- 2 H2O + Valyl-Tryptophanyl-Phenylalanine => phenylalanine + tryptophan + valine in the cytosol. Metabolism (Formation/Degradation) of ValTrpPhe, no gene assigned. Closed in the default model.
- 2 H2O + Valyl-Tryptophanyl-Valine => tryptophan + 2 valine in the cytosol. Metabolism (Formation/Degradation) of ValTrpVal, no gene assigned. Closed in the default model.
- H2O + Valyl-Valine => 2 valine in the cytosol. Metabolism (Formation/Degradation) of ValVal, no gene assigned. Closed in the default model.
- 2 H2O + Tryptophanyl-Glycyl-Aspartate => aspartate + glycine + tryptophan in the cytosol. Metabolism (Formation/Degradation) of TrpGlyAsp, no gene assigned. Closed in the default model.

Subsystem: Peptide metabolism